Path2Models BMID000000142541: Histidine metabolism
Organism: Blattabacterium sp. (Blatta orientalis) str. Tarazona
10 reactions and 8 genes.
The model assigns no subsystems; reactions are grouped by the KEGG pathway of their KEGG reaction, so a group may be only a fragment of its pathway. Arrows are two-way because the pipeline did not curate directions.

- ATP + 5-phosphoribosyl diphosphate ⇌ diphosphate(3-) + 1-(5-phospho-D-ribosyl)-ATP in the intracellular. 1-(5-phospho-D-ribosyl)-ATP:diphosphate phospho-alpha-D-ribosyl-transferase (EC 2.4.2.17), encoded by BLBBOR_429. KEGG R01071.
- H(+) + diphosphate(3-) + 1-(5-phosphoribosyl)-5'-AMP ⇌ 1-(5-phospho-D-ribosyl)-ATP + H2O in the intracellular. Phosphoribosyl-ATP pyrophosphohydrolase (EC 3.6.1.31), encoded by BLBBOR_436. KEGG R04035.
- 3-(imidazol-4-yl)-2-oxopropyl phosphate(2-) + L-glutamate ⇌ L-histidinol phosphate(1-) + 2-oxoglutarate in the intracellular. 5-Amino-2-oxopentanoate:2-oxoglutarate aminotransferase (EC 2.6.1.9), encoded by BLBBOR_431. KEGG R03243.
- L-histidinol(1+) + phosphate ⇌ L-histidinol phosphate(1-) + H2O in the intracellular. L-Histidinol-phosphate phosphohydrolase (EC 3.1.3.15), encoded by BLBBOR_432. KEGG R03013.
- 3-(imidazol-4-yl)-2-oxopropyl phosphate(2-) + H2O ⇌ D-erythro-1-(imidazol-4-yl)glycerol 3-phosphate(2-) in the intracellular. D-erythro-1-(Imidazol-4-yl)glycerol 3-phosphate hydro-lyase (EC 4.2.1.19), encoded by BLBBOR_432. KEGG R03457.
- H(+) + D-erythro-1-(imidazol-4-yl)glycerol 3-phosphate(2-) + 5-amino-1-(5-phospho-D-ribosyl)imidazole-4-carboxamide(2-) + L-glutamate ⇌ 5-[(5-phospho-1-deoxy-D-ribulos-1-ylimino)methylamino]-1-(5-phospho-D-ribosyl)imidazole-4-carboxamide + L-glutamine zwitterion in the intracellular. R04558 (EC 2.4.2.-, 4.1.3.-), encoded by BLBBOR_435 or BLBBOR_433. KEGG R04558.
- 1-(5-phospho-D-ribosyl)-5-[(5-phospho-D-ribosylamino)methylideneamino]imidazole-4-carboxamide(4-) ⇌ 5-[(5-phospho-1-deoxy-D-ribulos-1-ylimino)methylamino]-1-(5-phospho-D-ribosyl)imidazole-4-carboxamide in the intracellular. N-(5'-Phospho-D-ribosylformimino)-5-amino-1- (5''-phospho-D-ribosyl)-4-imidazolecarboxamide ketol-isomerase (EC 5.3.1.16), encoded by BLBBOR_434. KEGG R04640.
- 1-(5-phospho-D-ribosyl)-5-[(5-phospho-D-ribosylamino)methylideneamino]imidazole-4-carboxamide(4-) ⇌ 1-(5-phosphoribosyl)-5'-AMP + H2O in the intracellular. 1-(5-phospho-D-ribosyl)-AMP 1,6-hydrolase (EC 3.5.4.19), encoded by BLBBOR_436. KEGG R04037.
- H2O + L-histidinal + NAD(+) ⇌ 2 H(+) + NADH(2-) + L-histidine zwitterion in the intracellular. L-histidinal:NAD+ oxidoreductase (EC 1.1.1.23), encoded by BLBBOR_430. KEGG R01163.
- H(+) + NADH(2-) + L-histidinal ⇌ L-histidinol(1+) + NAD(+) in the intracellular. L-Histidinol:NAD+ oxidoreductase (EC 1.1.1.23), encoded by BLBBOR_430. KEGG R03012.

Genes: BLBBOR_429, BLBBOR_430, BLBBOR_432, BLBBOR_431, BLBBOR_434, BLBBOR_436, BLBBOR_435, BLBBOR_433